Cardiolipin Biosynthesis CL(i-14:0/i-16:0/17:0/i-18:0) (PW544193)

Organism: Mus musculus
Category: Metabolic
Propagated by homology from PW463441

Description:
Cardiolipin (CL) is an important component of the inner mitochondrial membrane where it constitutes about 20% of the total lipid composition. It is essential for the optimal function of numerous enzymes that are involved in mitochondrial energy metabolism (Wikipedia). Cardiolipin biosynthesis occurs mainly in the mitochondria, but there also exists an alternative synthesis route for CDP-diacylglycerol that takes place in the endoplasmic reticulum. This second route may supplement this pathway. All membrane-localized enzymes are coloured dark green in the image. First, dihydroxyacetone phosphate (or glycerone phosphate) from glycolysis is used by the cytosolic enzyme glycerol-3-phosphate dehydrogenase [NAD(+)] to synthesize sn-glycerol 3-phosphate. Second, the mitochondrial outer membrane enzyme glycerol-3-phosphate acyltransferase esterifies an acyl-group to the sn-1 position of sn-glycerol 3-phosphate to form 1-acyl-sn-glycerol 3-phosphate (lysophosphatidic acid or LPA). Third, the enzyme 1-acyl-sn-glycerol-3-phosphate acyltransferase converts LPA into phosphatidic acid (PA or 1,2-diacyl-sn-glycerol 3-phosphate) by esterifying an acyl-group to the sn-2 position of the glycerol backbone. PA is then transferred to the inner mitochondrial membrane to continue cardiolipin synthesis. Fourth, magnesium-dependent phosphatidate cytidylyltransferase catalyzes the conversion of PA into CDP-diacylglycerol. Fifth, CDP-diacylglycerol--glycerol-3-phosphate 3-phosphatidyltransferase synthesizes phosphatidylglycerophosphate (PGP). Sixth, phosphatidylglycerophosphatase and protein-tyrosine phosphatase dephosphorylates PGP to form phosphatidylglycerol (PG). Last, cardiolipin synthase catalyzes the synthesis of cardiolipin by transferring a phosphatidyl group from a second CDP-diacylglycerol to PG. It requires a divalent metal cation cofactor.

Reactions among these elements:
1. Dihydroxyacetone phosphate + NADH => Glycerol 3-phosphate + NAD; enzyme: Glycerol-3-phosphate dehydrogenase [NAD(+)], cytoplasmic (Gpd1)
2. Isotetradecanoyl-CoA + Glycerol 3-phosphate => Coenzyme A + LysoPA(i-14:0/0:0); enzyme: Glycerol-3-phosphate acyltransferase
3. LysoPA(i-14:0/0:0) + Isohexadecanoyl-CoA => PA(i-14:0/i-16:0) + Coenzyme A; enzyme: 1-Acyl-sn-glycerol-3-phosphate acyltransferase epsilon
4. Cytidine triphosphate + PA(i-14:0/i-16:0) => Pyrophosphate + CDP-DG(i-14:0/i-16:0); enzyme: Phosphatidate cytidylyltransferase 2
5. CDP-DG(i-14:0/i-16:0) + Glycerol 3-phosphate => PGP(i-14:0/i-16:0) + Cytidine monophosphate; enzyme: CDP-diacylglycerol--glycerol-3-phosphate 3-phosphatidyltransferase, mitochondrial

Proteins:
Glycerol-3-phosphate dehydrogenase [NAD(+)], cytoplasmic (Gpd1, P13707); Glycerol-3-phosphate dehydrogenase [NAD(+)], cytoplasmic (Gpd1, Q5DTS5); 1-Acyl-sn-glycerol-3-phosphate acyltransferase epsilon (Agpat5, Q9D1E8); 1-acyl-sn-glycerol-3-phosphate acyltransferase epsilon (Agpat5, Q8CGN6); Phosphatidate cytidylyltransferase 2 (Cds2, Q99L43); Phosphatidate cytidylyltransferase 2 (Cds2, Q6NSU1); CDP-diacylglycerol--glycerol-3-phosphate 3-phosphatidyltransferase, mitochondrial (Pgs1, Q8BHF7); CDP-diacylglycerol--glycerol-3-phosphate 3-phosphatidyltransferase, mitochondrial (Pgs1, Q8R4R7); Phosphatidylglycerophosphatase and protein-tyrosine phosphatase 1 (Ptpmt1, Q66GT5); Phosphatidylglycerophosphatase and protein-tyrosine phosphatase 1 (Ptpmt1, Q9D622); Glycerol-3-phosphate acyltransferase; Cardiolipin synthase

Genes in the diagram:
Gpam, Crls1

Metabolites:
CDP-DG(i-14:0/i-16:0); Coenzyme A; Cytidine monophosphate; Cytidine triphosphate; Dihydroxyacetone phosphate; Glycerol 3-phosphate; Hydrogen Ion; Isohexadecanoyl-CoA; Isotetradecanoyl-CoA; LysoPA(i-14:0/0:0); NAD; NADH; PA(i-14:0/i-16:0); PG(16:0/16:0); PGP(i-14:0/i-16:0); Phosphate; Pyrophosphate; Water